EMBL GEMs Lactobacillus animalis KCTC 3501 DSM 20602: Transport, Outer Membrane Porin
Organism: Lactobacillus animalis KCTC 3501 DSM 20602
27 reactions and 2 genes.
The model file names no subsystems; reactions are grouped by the subsystem or pathway that their identifiers have in BiGG, VMH, KEGG or MetaCyc, so a group may be only a fragment of its pathway.

1. LalaDgluMdapDala (pentapeptide) transport via diffusion (extracellular to periplasm) (4PEPTtex)
   L-alanine-D-glutamate-meso-2,6-diaminoheptanedioate-D-alanine [extracellular space] <-> L-alanine-D-glutamate-meso-2,6-diaminoheptanedioate-D-alanine [periplasm]

2. N-acetylmuramate transport via diffusion (extracellular to periplasm) (ACMUMtex)
   N-Acetylmuramate [extracellular space] -> N-Acetylmuramate [periplasm]

3. L-alanine transport via diffusion (extracellular to periplasm) (ALAtex)
   L-Alanine [extracellular space] <-> L-Alanine [periplasm]

4. GlcNAc-anhMurNAc transport via diffusion (extracellular to periplasm) (ANHGMtex)
   N-Acetyl-D-glucosamine(anhydrous)N-Acetylmuramic acid [extracellular space] <-> N-Acetyl-D-glucosamine(anhydrous)N-Acetylmuramic acid [periplasm]

5. L-arginine transport via diffusion (extracellular to periplasm) (ARGtex)
   L-Arginine [extracellular space] <-> L-Arginine [periplasm]

6. L-aspartate transport via diffusion (extracellular to periplasm) (ASPtex)
   L-Aspartate [extracellular space] <-> L-Aspartate [periplasm]

7. Beta-alanine transport via diffusion (extracellular to periplasm) (BALAtex)
   Beta-Alanine [extracellular space] <-> Beta-Alanine [periplasm]

8. Calcium (Ca+2) transport via diffusion (extracellular to periplasm) (CA2tex), EC 3.6.3.8
   Calcium [extracellular space] <-> Calcium [periplasm]

9. Cadmium (Cd+2) transport via diffusion (extracellular to periplasm) (CD2tex)
   Cadmium [extracellular space] <-> Cadmium [periplasm]

10. L-Cysteinylglycine transport via diffusion (extracellular to periplasm) (CGLYtex)
   Cys-Gly [extracellular space] <-> Cys-Gly [periplasm]

11. Chloride (Cl-1) transport via diffusion (extracellular to periplasm) (CLtex)
   Chloride [extracellular space] <-> Chloride [periplasm]

12. Copper (Cu+2) transport via diffusion (extracellular to periplasm) (CU2tex)
   Cu2+ [extracellular space] <-> Cu2+ [periplasm]

13. L-cysteine transport via diffusion (extracellular to periplasm) (CYStex)
   L-Cysteine [extracellular space] <-> L-Cysteine [periplasm]

14. D-arabinose transport via diffusion (extracellular to periplasm) (DARBtex)
   D Arabinose [extracellular space] <-> D Arabinose [periplasm]
   Genes: WP_010688222.1

15. D-serine transport via diffusion (extracellular to periplasm) (DSERtex)
   D-Serine [extracellular space] <-> D-Serine [periplasm]

16. D-fructose transport via diffusion (extracellular to periplasm) (FRUtex)
   D-Fructose [extracellular space] <-> D-Fructose [periplasm]

17. D-galactose transport via diffusion (extracellular to periplasm) (GALtex)
   D-Galactose [extracellular space] <-> D-Galactose [periplasm]

18. Glucose transport via diffusion (extracellular to periplasm) (GLCtex)
   D-Glucose [extracellular space] <-> D-Glucose [periplasm]

19. D-glucuronat transport via diffusion (extracellular to periplasm) (GLCURtex)
   D-Glucuronate [extracellular space] <-> D-Glucuronate [periplasm]

20. Glycine transport via diffusion (extracellular to periplasm) (GLYtex)
   Glycine [extracellular space] <-> Glycine [periplasm]

21. H2O transport via diffusion (extracellular to periplasm) (H2Otex)
   H2O [extracellular space] <-> H2O [periplasm]
   Genes: none (spontaneous)

22. Potassium transport via diffusion (extracellular to periplasm) (Ktex)
   Potassium [extracellular space] <-> Potassium [periplasm]

23. Magnesium (Mg+2) transport via diffusion (extracellular to periplasm) (MG2tex)
   Magnesium [extracellular space] <-> Magnesium [periplasm]

24. Ammonia transport via diffusion (extracellular to periplasm) (NH4tex)
   Ammonium [extracellular space] <-> Ammonium [periplasm]
   Genes: none (spontaneous)

25. Raffinose transport transport via diffusion extracellular to periplasm (RAFFtex)
   Raffinose [extracellular space] <-> Raffinose [periplasm]
   Genes: WP_010688222.1

26. Sucrose transport transport via diffusion (extracellular to periplasm) (SUCRtex)
   Sucrose [extracellular space] <-> Sucrose [periplasm]

27. Sucrose transport via permease (SUCtpp)
   Sucrose [periplasm] -> Sucrose [cytosol]
   Genes: WP_010688367.1

Genes: WP_010688222.1, WP_010688367.1